One subsystem of AGORA2 Blautia torques ERR2221189, a genome-scale metabolic model of Blautia torques ERR2221189, version 2.01: 10 reactions and 8 genes.

reaction | equation | compartment | EC | gene rule | PMID
acyl-carrier protein synthase | apoprotein + CoA => acyl carrier protein + H+ + adenosine 3,5-bismonophosphate(4-) | cytosol | 2.7.8.7 | - | -
3-methyl-2-oxobutanoate hydroxymethyltransferase | 3-methyl-2-oxobutanoate + H2O + 5,10-Methylenetetrahydrofolate => 2-Dehydropantoate + 5,6,7,8-Tetrahydrofolate | cytosol | 2.1.2.11 | ERR2221189.contigs.RAST.CDS.321 | -
2 dehydropantoate 2 reductase | 2-Dehydropantoate + H+ + NADPH <=> NADP+ + (R)-Pantoate | cytosol | 1.1.1.169 | ERR2221189.contigs.RAST.CDS.745 | -
pantothenate synthase | beta-alanine + ATP + (R)-Pantoate => AMP + H+ + (R)-Pantothenate + Diphosphate | cytosol | 6.3.2.1 | ERR2221189.contigs.RAST.CDS.322 | -
Pantothenate Kinase | ATP + (R)-Pantothenate => D-4-Phosphopantothenate + ADP + H+ | cytosol | 2.7.1.33 | ERR2221189.contigs.RAST.CDS.1860 or ERR2221189.contigs.RAST.CDS.1680 | -
Phosphopantothenate-Cysteine Ligase | D-4-Phosphopantothenate + ATP + L-cysteine => N-((R)-4-Phosphopantothenoyl)-L-cysteine + AMP + H+ + Diphosphate | cytosol | 6.3.2.-, 6.3.2.5 | ERR2221189.contigs.RAST.CDS.1683 | -
Phosphopantothenoylcysteine Decarboxylase | N-((R)-4-Phosphopantothenoyl)-L-cysteine + H+ => CO2 + Pantetheine 4-phosphate | cytosol | 4.1.1.36 | ERR2221189.contigs.RAST.CDS.1683 and ERR2221189.contigs.RAST.CDS.1683 | -
Phosphopantetheine Adenylyltransferase (Ec 2.7.7.3) | ATP + H+ + Pantetheine 4-phosphate => Dephospho-CoA + Diphosphate | cytosol | - | ERR2221189.contigs.RAST.CDS.654 | -
Dephospho Coenzyme A Kinase | ATP + Dephospho-CoA => ADP + CoA + H+ | cytosol | 2.7.1.24 | ERR2221189.contigs.RAST.CDS.1662 | -
(R)-4-Phosphopantothenate:L-Cysteine Ligase Ec:6.3.2.5 | D-4-Phosphopantothenate + CTP + L-cysteine => N-((R)-4-Phosphopantothenoyl)-L-cysteine + CMP + H+ + Diphosphate | cytosol | 6.3.2.5 | ERR2221189.contigs.RAST.CDS.1683 | -

Genes: ERR2221189.contigs.RAST.CDS.1662, ERR2221189.contigs.RAST.CDS.745, ERR2221189.contigs.RAST.CDS.321, ERR2221189.contigs.RAST.CDS.322, ERR2221189.contigs.RAST.CDS.1860, ERR2221189.contigs.RAST.CDS.1680, ERR2221189.contigs.RAST.CDS.1683, ERR2221189.contigs.RAST.CDS.654

Subsystem: CoA synthesis